# Cardiolipin Biosynthesis CL(a-13:0/i-19:0/i-12:0/i-14:0)[rac] (SMP0523979)

Organism: Mus musculus
Category: Metabolite Pathway / Metabolic

## Summary
Cardiolipin (CL) is an important component of the inner mitochondrial membrane where it constitutes about 20% of the total lipid composition. It is essential for the optimal function of numerous enzymes that are involved in mitochondrial energy metabolism (Wikipedia). Cardiolipin biosynthesis occurs mainly in the mitochondria, but there also exists an alternative synthesis route for CDP-diacylglycerol that takes place in the endoplasmic reticulum. This second route may supplement this pathway. All membrane-localized enzymes are coloured dark green in the image. First, dihydroxyacetone phosphate (or glycerone phosphate) from glycolysis is used by the cytosolic enzyme glycerol-3-phosphate dehydrogenase [NAD(+)] to synthesize sn-glycerol 3-phosphate. Second, the mitochondrial outer membrane enzyme glycerol-3-phosphate acyltransferase esterifies an acyl-group to the sn-1 position of sn-glycerol 3-phosphate to form 1-acyl-sn-glycerol 3-phosphate (lysophosphatidic acid or LPA). Third, the enzyme 1-acyl-sn-glycerol-3-phosphate acyltransferase converts LPA into phosphatidic acid (PA or 1,2-diacyl-sn-glycerol 3-phosphate) by esterifying an acyl-group to the sn-2 position of the glycerol backbone. PA is then transferred to the inner mitochondrial membrane to continue cardiolipin synthesis. Fourth, magnesium-dependent phosphatidate cytidylyltransferase catalyzes the conversion of PA into CDP-diacylglycerol. Fifth, CDP-diacylglycerol--glycerol-3-phosphate 3-phosphatidyltransferase synthesizes phosphatidylglycerophosphate (PGP). Sixth, phosphatidylglycerophosphatase and protein-tyrosine phosphatase dephosphorylates PGP to form phosphatidylglycerol (PG). Last, cardiolipin synthase catalyzes the synthesis of cardiolipin by transferring a phosphatidyl group from a second CDP-diacylglycerol to PG. It requires a divalent metal cation cofactor.

## References
PMID 3027100, PMID 3755721, PMID 3015943, PMID 1721057, PMID 16682971, PMID 16141072